Cardiolipin Biosynthesis CL(i-13:0/i-19:0/18:2(9Z,11Z)/i-14:0) (SMP0059186, PW060125)

Organism: Homo sapiens
Category: Disease

Reactions and transport
1. NADH + Dihydroxyacetone phosphate + Hydrogen Ion => NAD + Glycerol 3-phosphate; enzyme: Glycerol-3-phosphate dehydrogenase [NAD(+)], cytoplasmic (GPD1)
2. Isotridecanoyl-CoA + Glycerol 3-phosphate => Coenzyme A + LPA(i-13:0/0:0); enzyme: Glycerol-3-phosphate acyltransferase 1, mitochondrial (GPAM)
3. LPA(i-13:0/0:0) + Isononadecanoyl-CoA => Coenzyme A + PA(i-13:0/i-19:0); enzyme: 1-acyl-sn-glycerol-3-phosphate acyltransferase epsilon (AGPAT5)
4. Cytidine triphosphate + PA(i-13:0/i-19:0) => CDP-DG(i-13:0/i-19:0) + Pyrophosphate; enzyme: Phosphatidate cytidylyltransferase 2 (CDS2); EC 2.7.7.41
5. CDP-DG(i-13:0/i-19:0) + Glycerol 3-phosphate => PGP(i-13:0/i-19:0) + Cytidine monophosphate; enzyme: CDP-diacylglycerol--glycerol-3-phosphate 3-phosphatidyltransferase, mitochondrial (PGS1); EC 2.7.8.5
6. PGP(i-13:0/i-19:0) + Water => PG(i-13:0/i-19:0) + Phosphate; enzyme: Phosphatidylglycerophosphatase and protein-tyrosine phosphatase 1 (PTPMT1)
7. PG(i-13:0/i-19:0) + CDP-DG(18:2(9Z,11Z)/i-14:0) => Cytidine monophosphate + CL(i-13:0/i-19:0/18:2(9Z,11Z)/i-14:0); enzyme: Cardiolipin synthase (CRLS1)

Linked pathways
Glycolysis via Dihydroxyacetone phosphate

Proteins
Phosphatidate cytidylyltransferase 2 (CDS2, O95674); Cardiolipin synthase (CRLS1, Q9UJA2); CDP-diacylglycerol--glycerol-3-phosphate 3-phosphatidyltransferase, mitochondrial (PGS1, Q32NB8); Glycerol-3-phosphate acyltransferase 1, mitochondrial (GPAM, Q9HCL2); Glycerol-3-phosphate dehydrogenase [NAD(+)], cytoplasmic (GPD1, P21695); Phosphatidylglycerophosphatase and protein-tyrosine phosphatase 1 (PTPMT1, Q8WUK0); 1-acyl-sn-glycerol-3-phosphate acyltransferase epsilon (AGPAT5, Q9NUQ2)

Metabolites
CDP-DG(18:2(9Z,11Z)/i-14:0); CDP-DG(i-13:0/i-19:0); CL(i-13:0/i-19:0/18:2(9Z,11Z)/i-14:0); Coenzyme A; Cytidine monophosphate; Cytidine triphosphate; Dihydroxyacetone phosphate; Glycerol 3-phosphate; Hydrogen Ion; Isononadecanoyl-CoA; Isotridecanoyl-CoA; LPA(i-13:0/0:0); NAD; NADH; PA(i-13:0/i-19:0); PG(i-13:0/i-19:0); PGP(i-13:0/i-19:0); Phosphate; Pyrophosphate; Water

Description
Cardiolipin (CL) is an important component of the inner mitochondrial membrane where it constitutes about 20% of the total lipid composition. It is essential for the optimal function of numerous enzymes that are involved in mitochondrial energy metabolism. (Wikipedia) Cardiolipin biosynthesis occurs mainly in the mitochondria, but there also exists an alternative synthesis route for CDP-diacylglycerol that takes place in the endoplasmic reticulum. This second route may supplement this pathway. All membrane-localized enzymes are coloured dark green in the image. First, dihydroxyacetone phosphate (or glycerone phosphate) from glycolysis is used by the cytosolic enzyme glycerol-3-phosphate dehydrogenase [NAD(+)] to synthesize sn-glycerol 3-phosphate. Second, the mitochondrial outer membrane enzyme glycerol-3-phosphate acyltransferase esterifies an acyl-group to the sn-1 position of sn-glycerol 3-phosphate to form 1-acyl-sn-glycerol 3-phosphate (lysophosphatidic acid or LPA). Third, the enzyme 1-acyl-sn-glycerol-3-phosphate acyltransferase converts LPA into phosphatidic acid (PA or 1,2-diacyl-sn-glycerol 3-phosphate) by esterifying an acyl-group to the sn-2 position of the glycerol backbone. PA is then transferred to the inner mitochondrial membrane to continue cardiolipin synthesis. Fourth, magnesium-dependent phosphatidate cytidylyltransferase catalyzes the conversion of PA into CDP-diacylglycerol. Fifth, CDP-diacylglycerol--glycerol-3-phosphate 3-phosphatidyltransferase synthesizes phosphatidylglycerophosphate (PGP). Sixth, phosphatidylglycerophosphatase and protein-tyrosine phosphatase dephosphorylates PGP to form phosphatidylglycerol (PG). Last, cardiolipin synthase catalyzes the synthesis of cardiolipin by transferring a phosphatidyl group from a second CDP-diacylglycerol to PG. It requires a divalent metal cation cofactor. Newly synthesized cardiolipins undergo remodeling, a process carried out by the enzyme tafazzin. A mutated tafazzin gene disrupts this post-synthetic remodeling and causes Barth syndrome (BTHS), an X-linked human disease (PMID: 16973164). BTHS patients seem to lack acyl specificity and consequently, many potential cardiolipin species can exist (PMID: 16226238).

References
PMID 16678169, PMID 21173190, PMID 22409430, PMID 18238778, PMID 16460752, PMID 24549054, PMID 7772607, PMID 14702039, PMID 17974005